One subsystem of BH (cumbof/muODE), a genome-scale metabolic model of an organism or community that the file does not name: 6 reactions and 2 genes.

reaction | equation | compartment | EC | gene rule | PMID
Acetate:CoA ligase (AMP-forming) | ATP + CoA + Acetate → PPi + H+ + AMP + Acetyl-CoA | cytosol | 6.2.1.1 | - | -
ATP:acetate adenylyltransferase | ATP + Acetate → PPi + Acetyl adenylate | cytosol | 6.2.1.1 | - | -
acetyl adenylate:CoA acetyltransferase | CoA + Acetyl adenylate → H+ + AMP + Acetyl-CoA | cytosol | 6.2.1.1 | - | -
L-Leucine:2-oxoglutarate aminotransferase | 2-Oxoglutarate + L-Leucine ⇌ L-Glutamate + 4MOP | cytosol | 2.6.1.42 | CP136423_1_1708 or CP136423_1_508 | -
L-Valine:2-oxoglutarate aminotransferase | 2-Oxoglutarate + L-Valine ⇌ L-Glutamate + 3-Methyl-2-oxobutanoate | cytosol | 2.6.1.42 | CP136423_1_1708 or CP136423_1_508 | -
L-Isoleucine:2-oxoglutarate aminotransferase | 2-Oxoglutarate + L-Isoleucine ⇌ L-Glutamate + 3MOP | cytosol | 2.6.1.42 | CP136423_1_1708 or CP136423_1_508 | -

Subsystem: L-isoleucine biosynthesis V